Cardiolipin Biosynthesis CL(i-13:0/20:0/24:0/24:0) (PW334753)

Organism: Mus musculus
Category: Metabolic
Propagated by homology from PW247971

Description
Cardiolipin (CL) is an important component of the inner mitochondrial membrane where it constitutes about 20% of the total lipid composition. It is essential for the optimal function of numerous enzymes that are involved in mitochondrial energy metabolism (Wikipedia). Cardiolipin biosynthesis occurs mainly in the mitochondria, but there also exists an alternative synthesis route for CDP-diacylglycerol that takes place in the endoplasmic reticulum. This second route may supplement this pathway. All membrane-localized enzymes are coloured dark green in the image. First, dihydroxyacetone phosphate (or glycerone phosphate) from glycolysis is used by the cytosolic enzyme glycerol-3-phosphate dehydrogenase [NAD(+)] to synthesize sn-glycerol 3-phosphate. Second, the mitochondrial outer membrane enzyme glycerol-3-phosphate acyltransferase esterifies an acyl-group to the sn-1 position of sn-glycerol 3-phosphate to form 1-acyl-sn-glycerol 3-phosphate (lysophosphatidic acid or LPA). Third, the enzyme 1-acyl-sn-glycerol-3-phosphate acyltransferase converts LPA into phosphatidic acid (PA or 1,2-diacyl-sn-glycerol 3-phosphate) by esterifying an acyl-group to the sn-2 position of the glycerol backbone. PA is then transferred to the inner mitochondrial membrane to continue cardiolipin synthesis. Fourth, magnesium-dependent phosphatidate cytidylyltransferase catalyzes the conversion of PA into CDP-diacylglycerol. Fifth, CDP-diacylglycerol--glycerol-3-phosphate 3-phosphatidyltransferase synthesizes phosphatidylglycerophosphate (PGP). Sixth, phosphatidylglycerophosphatase and protein-tyrosine phosphatase dephosphorylates PGP to form phosphatidylglycerol (PG). Last, cardiolipin synthase catalyzes the synthesis of cardiolipin by transferring a phosphatidyl group from a second CDP-diacylglycerol to PG. It requires a divalent metal cation cofactor.

Reactions among these elements
1. Dihydroxyacetone phosphate + NADH => Glycerol 3-phosphate + NAD; enzyme: Glycerol-3-phosphate dehydrogenase [NAD(+)], cytoplasmic (Gpd1)
2. Isotridecanoyl-CoA + Glycerol 3-phosphate => Coenzyme A + LysoPA(i-13:0/0:0); enzyme: Glycerol-3-phosphate acyltransferase

Proteins
Glycerol-3-phosphate dehydrogenase [NAD(+)], cytoplasmic (Gpd1, P13707); Glycerol-3-phosphate dehydrogenase [NAD(+)], cytoplasmic (Gpd1, Q5DTS5); 1-Acyl-sn-glycerol-3-phosphate acyltransferase epsilon (Agpat5, Q9D1E8); 1-acyl-sn-glycerol-3-phosphate acyltransferase epsilon (Agpat5, Q8CGN6); Phosphatidate cytidylyltransferase 2 (Cds2, Q99L43); Phosphatidate cytidylyltransferase 2 (Cds2, Q6NSU1); CDP-diacylglycerol--glycerol-3-phosphate 3-phosphatidyltransferase, mitochondrial (Pgs1, Q8BHF7); CDP-diacylglycerol--glycerol-3-phosphate 3-phosphatidyltransferase, mitochondrial (Pgs1, Q8R4R7); Phosphatidylglycerophosphatase and protein-tyrosine phosphatase 1 (Ptpmt1, Q66GT5); Phosphatidylglycerophosphatase and protein-tyrosine phosphatase 1 (Ptpmt1, Q9D622); Glycerol-3-phosphate acyltransferase; Cardiolipin synthase

Genes in the diagram
Gpam, Crls1

Metabolites
CDP-DG(24:0/24:0); Coenzyme A; Cytidine monophosphate; Cytidine triphosphate; Dihydroxyacetone phosphate; Eicosanoyl-CoA; Glycerol 3-phosphate; Hydrogen Ion; Isotridecanoyl-CoA; LysoPA(i-13:0/0:0); NAD; NADH; PG(16:0/16:0); Phosphate; Pyrophosphate; Water